Path2Models BMID000000141949: genome-scale metabolic model of Methanocaldococcus infernus (strain DSM 11812 / JCM 15783 / ME)
Generated automatically from KEGG and MetaCyc with the SuBliMinaL Toolbox for the Path2Models project (PMID 24180668). The file also holds 888 placeholder transport steps without genes, one for each metabolite, which are not listed.

The model has 811 reactions, 1715 metabolites and 811 genes. Metabolites by compartment: intracellular 841, extracellular 841, biomass 33.
The model assigns no subsystems; reactions are grouped by the KEGG pathway of their KEGG reaction, so a group may be only a fragment of its pathway. Arrows are two-way because the pipeline did not curate directions.

Subsystems (reactions, genes):
- Reactions with no subsystem: 248, 221
- Purine metabolism: 63, 94
- Pyrimidine metabolism: 45, 58
- Methane metabolism: 39, 113
- Porphyrin and chlorophyll metabolism: 37, 46
- Glycolysis / Gluconeogenesis: 36, 43
- Phenylalanine, tyrosine and tryptophan biosynthesis: 32, 37
- Arginine and proline metabolism: 31, 39
- Aminoacyl-tRNA biosynthesis: 30, 50
- Pyruvate metabolism: 27, 39
- Cysteine and methionine metabolism: 25, 28
- Valine, leucine and isoleucine biosynthesis: 24, 21
- Citrate cycle (TCA cycle): 20, 26
- Alanine, aspartate and glutamate metabolism: 20, 26
- Carbon fixation in photosynthetic organisms: 19, 22
- Amino sugar and nucleotide sugar metabolism: 19, 18
- Carbon fixation pathways in prokaryotes: 17, 36
- Lysine biosynthesis: 17, 27
- Pentose phosphate pathway: 16, 23
- Glycine, serine and threonine metabolism: 13, 26
- Nitrogen metabolism: 13, 19
- Riboflavin metabolism: 13, 18
- Nicotinate and nicotinamide metabolism: 13, 14
- Terpenoid backbone biosynthesis: 12, 13
- Pantothenate and CoA biosynthesis: 12, 16
- Starch and sucrose metabolism: 11, 12
- Valine, leucine and isoleucine degradation: 11, 15
- Fructose and mannose metabolism: 10, 13
- Histidine metabolism: 10, 18
- Selenocompound metabolism: 9, 11
- Butanoate metabolism: 8, 17
- Thiamine metabolism: 8, 7
- Biotin metabolism: 8, 11
- Sulfur metabolism: 7, 9
- C5-Branched dibasic acid metabolism: 7, 13
- Folate biosynthesis: 7, 8
- Propanoate metabolism: 6, 8
- Glyoxylate and dicarboxylate metabolism: 6, 6
- Galactose metabolism: 6, 7
- One carbon pool by folate: 6, 5
- Glycerophospholipid metabolism: 6, 6
- Ubiquinone and other terpenoid-quinone biosynthesis: 5, 7
- Tyrosine metabolism: 5, 3
- Phenylalanine metabolism: 5, 3
- Isoquinoline alkaloid biosynthesis: 4, 3
- Pentose and glucuronate interconversions: 3, 6
- Fatty acid degradation: 3, 2
- Benzoate degradation: 3, 3
- Glutathione metabolism: 3, 2
- Glucosinolate biosynthesis: 3, 2
- D-Glutamine and D-glutamate metabolism: 3, 7
- Inositol phosphate metabolism: 2, 4
- Synthesis and degradation of ketone bodies: 2, 2
- Lysine degradation: 2, 3
- Novobiocin biosynthesis: 2, 4
- Tropane, piperidine and pyridine alkaloid biosynthesis: 2, 2
- Streptomycin biosynthesis: 2, 4
- Vitamin B6 metabolism: 2, 3
- Cyanoamino acid metabolism: 2, 3
- N-Glycan biosynthesis: 2, 2
- Ascorbate and aldarate metabolism: 1, 2
- Fatty acid elongation: 1, 1
- Tryptophan metabolism: 1, 1
- beta-Alanine metabolism: 1, 1
- Betalain biosynthesis: 1, 1
- Benzoxazinoid biosynthesis: 1, 2
- Polyketide sugar unit biosynthesis: 1, 2
- Nitrotoluene degradation: 1, 5
- Fatty acid biosynthesis: 1, 1
- Tetracycline biosynthesis: 1, 1
- Aflatoxin biosynthesis: 1, 1
- Various types of N-glycan biosynthesis: 1, 1
- Taurine and hypotaurine metabolism: 1, 1
- Biosynthesis of ansamycins: 1, 2
- Aminobenzoate degradation: 1, 1
- Chloroalkane and chloroalkene degradation: 1, 4
- Peptidoglycan biosynthesis: 1, 1
- Butirosin and neomycin biosynthesis: 1, 2
- Dioxin degradation: 1, 1
- Xylene degradation: 1, 1

Biomass reaction BIOMASS_REACTION: glycine + L-tyrosine zwitterion + L-aspartate(1-) + L-lysinium(1+) + L-threonine zwitterion + L-isoleucine zwitterion + L-leucine zwitterion + L-valine zwitterion + L-argininium(1+) + L-asparagine zwitterion + glutamate(1-) + L-glutamine zwitterion + L-proline + L-histidine zwitterion + L-alanine zwitterion + L-serine + L-cysteine zwitterion + L-methionine zwitterion + L-phenylalanine + L-tryptophan zwitterion + AMP + GMP(3-) + CMP + UMP(2-) + dAMP + dGMP(2-) + dCMP(2-) + dTMP + glycogen + ATP => ADP + phosphate + biomass